One subsystem of AGORA2 Staphylococcus aureus M0877, a genome-scale metabolic model of Staphylococcus aureus M0877, version 2.01: 5 reactions and 4 genes.

1. Propanoate:CoA ligase (AMP-forming) irreversible
   ATP + H+ + Propionate => Propinol adenylate + Diphosphate  (cytosol)
   Genes: B466_RS11270

2. Propinol Adenylate:Coa Ligase (AMP-Forming) Ec:6.2.1.17 Ec:6.2.1.1
   Propinol adenylate + CoA <=> AMP + H+ + Propanoyl-CoA  (cytosol)
   Genes: B466_RS11270
   MetaNetX MNXR5630

3. ATP:(R)-Glycerate 3-Phosphotransferase Ec:2.7.1.31
   ATP + D-glycerate => 3-Phospho-D-glycerate + ADP + H+  (cytosol)
   Genes: B466_RS15945 or B466_RS07805
   MetaNetX MNXR2756

4. Isocitrate:NADP+ Oxidoreductase (Decarboxylating) Ec:1.1.1.42
   Isocitrate + NADP+ <=> oxalatosuccinate(3-) + H+ + NADPH  (cytosol)
   Genes: B466_RS11465
   KEGG R01899; MetaNetX MNXR105340

5. Oxalosuccinate:NADP+ Oxidoreductase (Decarboxylating) Ec:1.1.1.42
   oxalatosuccinate(3-) + H+ => 2-Oxoglutarate + CO2  (cytosol)
   Genes: B466_RS11465
   KEGG R00268; MetaNetX MNXR105305

Genes: B466_RS11465, B466_RS11270, B466_RS15945, B466_RS07805

Subsystem: Unassigned